One subsystem of The Consensus Genome-Scale Metabolic Model of Yeast (hongzhonglu/digital_cell_course), a genome-scale metabolic model of Saccharomyces cerevisiae S288C: 25 reactions and 15 genes.

reaction | equation | compartment | EC | gene rule | PMID
adenosylmethionine decarboxylase | H+ + S-adenosyl-L-methionine -> CO2 + S-adenosylmethioninamine | cytoplasm | 4.1.1.50 | SPE2 | 3087344
spermine synthase | S-adenosylmethioninamine + spermidine -> 5'-S-methyl-5'-thioadenosine + H+ + spermine | cytoplasm | 2.5.1.22 | SPE4 | -
poylamine oxidase | H2O + oxygen + spermine -> 3-aminopropanal + hydrogen peroxide + spermidine | cytoplasm | 1.5.3.17 | FMS1 | 12670477
spermidine acetyltransferase | acetyl-CoA + spermidine -> CoA + H+ + N(1)-acetylspermidine | cytoplasm | - | - | -
diamine transaminase | acetyl-CoA + spermine -> CoA + H+ + N(1)-acetylspermine | cytoplasm | - | PAA1 | -
amidase | 4-guanidinobutanamide + H2O -> 4-guanidinobutanoic acid + ammonium | cytoplasm | 6.3.5.7 | AMD2 or HER2 | -
Aminobutyraldehyde dehydrogenase | 4-aminobutanal + H2O + NAD -> gamma-aminobutyrate + 2 H+ + NADH | mitochondrion | 1.2.1.5 | ALD4 | -
L-1-pyrroline-3-hydroxy-5-carboxylate dehydrogenase | 1-pyrroline-3-hydroxy-5-carboxylic acid + 2 H2O + NAD <-> erythro-4-hydroxy-L-glutamic acid + H+ + NADH | mitochondrion | 1.2.1.88 | PUT2 | -
L-4-hydroxyglutamate semialdehyde dehydrogenase | H2O + L-4-hydroxyglutamic semialdehyde + NAD <-> erythro-4-hydroxy-L-glutamic acid + 2 H+ + NADH | mitochondrion | 1.2.1.88 | PUT2 | -
L-erythro-4-hydroxyglutamate:2-oxoglutarate aminotransferase | 2-oxoglutarate + erythro-4-hydroxy-L-glutamic acid -> 4-hydroxy-2-oxoglutarate + L-glutamate | cytoplasm | 2.6.1.1 | AAT2 | -
glutamate 5-kinase | ATP + L-glutamate -> ADP + L-gamma-glutamyl phosphate | cytoplasm | 2.7.2.11 | PRO1 | -
glutamate-5-semialdehyde dehydrogenase | H+ + L-gamma-glutamyl phosphate + NADPH -> L-glutamic 5-semialdehyde + NADP(+) + phosphate | cytoplasm | 1.2.1.41 | PRO2 | -
L-glutamate 5-semialdehyde dehydratase | L-glutamic 5-semialdehyde <-> 1-pyrroline-5-carboxylate + H+ + H2O | cytoplasm | - | - | -
pyrroline-5-carboxylate reductase | 1-pyrroline-5-carboxylate + 2 H+ + NADPH -> L-proline + NADP(+) | cytoplasm | 1.5.1.2 | PRO3 | -
4-Aminobutyraldehyde:NAD+ oxidoreductase | 4-aminobutanal + H2O + NADP(+) <-> gamma-aminobutyrate + 2 H+ + NADPH | cytoplasm | 1.2.1.3 | HFD1 | -
L-erythro-4-hydroxyglutamate:2-oxoglutarate aminotransferase | 2-oxoglutarate + erythro-4-hydroxy-L-glutamic acid -> 4-hydroxy-2-oxoglutarate + L-glutamate | peroxisome | 2.6.1.1 | AAT2 | -
ornithine decarboxylase | H+ + ornithine -> CO2 + putrescine | cytoplasm | 4.1.1.17 | SPE1 | -
ornithine transaminase | 2-oxoglutarate + ornithine -> L-glutamate + L-glutamic 5-semialdehyde | cytoplasm | 2.6.1.13 | CAR2 | -
L-1-pyrroline-3-hydroxy-5-carboxylate spontaneous conversion to L-4-hydroxyglutamate semialdehyde | 1-pyrroline-3-hydroxy-5-carboxylic acid + H+ + H2O -> L-4-hydroxyglutamic semialdehyde | mitochondrion | - | - | -
4-aminobutanal:NAD+ 1-oxidoreductase; 4-aminobutyraldehyde:NAD+ oxidoreductase | 4-aminobutanal + H2O + NAD -> gamma-aminobutyrate + 2 H+ + NADH | cytoplasm | 1.2.1.3 | HFD1 | -
N4-Acetylaminobutanal:NAD+ oxidoreductase | H2O + NAD + N4-Acetylaminobutanal <-> 2 H+ + NADH + 4-Acetamidobutanoate | cytoplasm | 1.2.1.3 | HFD1 | -
R07420 | N-phosphocreatine -> phosphate + creatinine | cytoplasm | - | - | -
ATP:L-arginine Nomega-phosphotransferase | ADP + H+ + N(omega)-phospho-L-arginine <-> ATP + L-arginine | cytoplasm | 2.7.3.3 | - | -
L-hydroxyproline reductase (NADP) | 1-pyrroline-3-hydroxy-5-carboxylic acid + 2 H+ + NADPH -> NADP(+) + trans-4-hydroxy-L-proline | cytoplasm | 1.5.1.2 | PRO3 | -
trans-4-hydroxy-L-proline dehydrogenase | NAD + trans-4-hydroxy-L-proline <-> 1-pyrroline-3-hydroxy-5-carboxylic acid + 2 H+ + NADH | cytoplasm | 1.5.1.2 | PRO3 | -

Subsystem: Arginine and proline metabolism